AGORA 1.03 Pseudomonas aeruginosa NCGM2.S1: Fatty acid oxidation
Organism: Pseudomonas aeruginosa NCGM2.S1
9 reactions and 20 genes.

reaction | equation | compartment | EC | gene rule | PMID
ACACT2r: acetyl-CoA C-acyltransferase (butanoyl-CoA) (r) | Acetyl-CoA + Butanoyl-CoA <=> 3-Oxohexanoyl-CoA + CoA | cytosol | 2.3.1.16, 2.3.1.9 | (1089456.5.peg.4042 or 1089456.5.peg.2618 or 1089456.5.peg.748 or 1089456.5.peg.4573 or 1089456.5.peg.2953 or 1089456.5.peg.4119 or 1089456.5.peg.5102) or (1089456.5.peg.2618 or 1089456.5.peg.3552 or 1089456.5.peg.4573 or 1089456.5.peg.4700 or 1089456.5.peg.2953 or 1089456.5.peg.5102 or 1089456.5.peg.4042 or 1089456.5.peg.748 or 1089456.5.peg.4119) | -
ACACT3r: acetyl-CoA C-acyltransferase (hexanoyl-CoA) (r) | Acetyl-CoA + Hexanoyl-CoA (n-C6:0CoA) <=> 3-Oxooctanoyl-CoA + CoA | cytosol | 2.3.1.9 | 1089456.5.peg.4042 or 1089456.5.peg.2618 or 1089456.5.peg.748 or 1089456.5.peg.4573 or 1089456.5.peg.2953 or 1089456.5.peg.4119 or 1089456.5.peg.5102 | -
ACACT4r: acetyl-CoA C-acyltransferase (octanoyl-CoA) (r) | Acetyl-CoA + Octanoyl-CoA (n-C8:0CoA) <=> 3-Oxodecanoyl-CoA + CoA | cytosol | 2.3.1.16, 2.3.1.9 | 1089456.5.peg.4042 or 1089456.5.peg.2618 or 1089456.5.peg.748 or 1089456.5.peg.4573 or 1089456.5.peg.2953 or 1089456.5.peg.4119 or 1089456.5.peg.5102 | -
ACACT5r: acetyl-CoA C-acyltransferase (decanoyl-CoA) (r) | Acetyl-CoA + Decanoyl-CoA (n-C10:0CoA) <=> 3-Oxododecanoyl-CoA + CoA | cytosol | 2.3.1.9 | 1089456.5.peg.4042 or 1089456.5.peg.2618 or 1089456.5.peg.748 or 1089456.5.peg.4573 or 1089456.5.peg.2953 or 1089456.5.peg.4119 or 1089456.5.peg.5102 | -
ACACT6r: acetyl-CoA C-acyltransferase (dodecanoyl-CoA) (r) | Acetyl-CoA + Dodecanoyl-CoA (n-C12:0CoA) <=> 3-Oxotetradecanoyl-CoA + CoA | cytosol | 2.3.1.16, 2.3.1.9 | 1089456.5.peg.4042 or 1089456.5.peg.2618 or 1089456.5.peg.748 or 1089456.5.peg.4573 or 1089456.5.peg.2953 or 1089456.5.peg.4119 or 1089456.5.peg.5102 | -
ACACT7r: acetyl-CoA C-acyltransferase (tetradecanoyl-CoA) (r) | Acetyl-CoA + Tetradecanoyl-CoA (n-C14:0CoA) <=> 3-oxopalmitoyl-CoA(4-) + CoA | cytosol | 2.3.1.155, 2.3.1.16, 2.3.1.9 | 1089456.5.peg.4042 or 1089456.5.peg.2618 or 1089456.5.peg.748 or 1089456.5.peg.4573 or 1089456.5.peg.2953 or 1089456.5.peg.4119 or 1089456.5.peg.5102 | -
ACCOAC: Acetyl Coenzyme A Carboxylase | Acetyl-CoA + ATP + Bicarbonate => ADP + H+ + Malonyl-CoA + phosphate | cytosol | 6.4.1.2 | 1089456.5.peg.5681 or (1089456.5.peg.2260 or 1089456.5.peg.3130 or 1089456.5.peg.5680 or 1089456.5.peg.2261) | -
MCOATA: Malonyl Coenzyme A-Acp Transacylase | acyl carrier protein + Malonyl-CoA <=> CoA + Malonyl-[acyl-carrier protein] | cytosol | 2.3.1.-, 2.3.1.0, 2.3.1.39 | 1089456.5.peg.4441 or 1089456.5.peg.4072 | -
ACOATA: Acetyl Coenzyme A Acp Transacylase | acyl carrier protein + Acetyl-CoA <=> Acetyl-ACP + CoA | cytosol | 2.3.1.-, 2.3.1.179, 2.3.1.180 | (1089456.5.peg.4394 or 1089456.5.peg.1932 or 1089456.5.peg.4445) and 1089456.5.peg.4068 | -

Genes: 1089456.5.peg.4042, 1089456.5.peg.2618, 1089456.5.peg.748, 1089456.5.peg.4573, 1089456.5.peg.2953, 1089456.5.peg.4119, 1089456.5.peg.5102, 1089456.5.peg.3552, 1089456.5.peg.4700, 1089456.5.peg.5681, 1089456.5.peg.2260, 1089456.5.peg.3130, 1089456.5.peg.5680, 1089456.5.peg.2261, 1089456.5.peg.4394, 1089456.5.peg.1932, 1089456.5.peg.4445, 1089456.5.peg.4068, 1089456.5.peg.4441, 1089456.5.peg.4072